# Propanoate metabolism - Wolbachia endosymbiont of Zygogramma bicolorata
KEGG pathway wenz00640
Organism: Wolbachia endosymbiont of Zygogramma bicolorata (Prokaryotes > Bacteria > Alphaproteobacteria > Wolbachia)
Projected from a reference pathway through KEGG orthologs, so not all of it need apply to this organism.
Only part of this genome's gene assignments is listed here.
Class: Metabolism > Carbohydrate metabolism

Reactions
* Enzyme N6-(dihydrolipoyl)lysine => Enzyme N6-(lipoyl)lysine. Enzyme N6-(dihydrolipoyl)lysine + NAD+ <=> Enzyme N6-(lipoyl)lysine + NADH + H+ (R07618, EC 1.8.1.4). Catalysed by dihydrolipoyl dehydrogenase: lpdA (WKH12_01220), lpdA (WKH12_01560).
* Malonyl-CoA => Acetyl-CoA. Malonyl-CoA <=> Acetyl-CoA + CO2 (R00233, EC 4.1.1.9). Catalysed by malonyl-CoA decarboxylase: WKH12_04190.
* Succinate <=> Succinyl-CoA. ATP + Succinate + CoA <=> ADP + Orthophosphate + Succinyl-CoA (R00405, EC 6.2.1.5). Catalysed by succinyl-CoA synthetase alpha subunit: sucD (WKH12_05990); succinyl-CoA synthetase beta subunit: sucC (WKH12_05995).
